One subsystem of Path2Models BMID000000142600, a genome-scale metabolic model of Bradyrhizobium oligotrophicum S58: 2 reactions and 6 genes.
The model assigns no subsystems; reactions are grouped by the KEGG pathway of their KEGG reaction, so a group may be only a fragment of its pathway. Arrows are two-way because the pipeline did not curate directions.

1. retinol:NAD+ oxidoreductase, EC 1.1.1.1, 1.1.1.105
   H(+) + NADH(2-) + retinal <-> all-trans-retinol + NAD(+)  (intracellular)
   Genes: S58_RS07185 [S58_14630] or S58_RS10905 [S58_22220] or S58_RS11750 [S58_23950] or S58_RS12330 [S58_25150] or adhP [S58_47430] or S58_RS32845 [S58_67030]
   KEGG R02124

2. retinol: NADP+ oxidoreductase, EC 1.1.1.-, 1.1.1.105, 1.1.1.300
   H(+) + retinal + NADPH <-> all-trans-retinol + NADP(+)  (intracellular)
   Genes: S58_RS07185 [S58_14630] or S58_RS10905 [S58_22220] or S58_RS11750 [S58_23950] or S58_RS12330 [S58_25150] or adhP [S58_47430] or S58_RS32845 [S58_67030]
   KEGG R08379

Subsystem: Retinol metabolism